One subsystem of AGORA2 Enterococcus faecium VAN 345, a genome-scale metabolic model of Enterococcus faecium VAN 345, version 2.01: 165 reactions and 114 genes.

1. Demand for ATP, Cytosolic
   ATP + H2O -> ADP + H+ + phosphate  (cytosol)
   MetaNetX MNXR892

2. DNA replication
   -> DNA replication  (cytosol)
   Genes: (SM3_RS09075 or SM3_RS13240) and SM3_RS04270 and unknown gene and SM3_RS04785 and SM3_RS15960 and unknown gene and SM3_RS15720 and SM3_RS07445 and SM3_RS04285 and SM3_RS16000 and SM3_RS07950 and SM3_RS13565 and SM3_RS04280 and SM3_RS07925 and SM3_RS13570 and SM3_RS15725 and SM3_RS04265 and (SM3_RS15770 or SM3_RS09540) and SM3_RS15895 and (SM3_RS13810 or SM3_RS08415) and (SM3_RS04015 or SM3_RS04295) and SM3_RS15250 and SM3_RS15965

3. Protein biosynthesis
   -> Protein biosynthesis  (cytosol)
   Genes: SM3_RS05955 and SM3_RS08265 and SM3_RS04535 and SM3_RS12280 and SM3_RS04625 and SM3_RS04560 and SM3_RS04530 and SM3_RS13200 and SM3_RS05735 and SM3_RS04595 and SM3_RS08075 and SM3_RS15245 and SM3_RS09265 and unknown gene and SM3_RS07750 and SM3_RS04555 and SM3_RS04310 and SM3_RS12275 and SM3_RS05950 and SM3_RS04660 and SM3_RS07085 and SM3_RS05445 and SM3_RS07275 and SM3_RS10140 and SM3_RS04540 and SM3_RS04550 and SM3_RS04670 and SM3_RS04725 and SM3_RS04260 and SM3_RS04575 and (SM3_RS05150 or SM3_RS04600) and SM3_RS04610 and SM3_RS04190 and SM3_RS12640 and SM3_RS04545 and SM3_RS04630 and SM3_RS04650 and SM3_RS05040 and SM3_RS12615 and SM3_RS12230 and SM3_RS04515 and SM3_RS04620 and SM3_RS07285 and SM3_RS13585 and SM3_RS09040 and SM3_RS04905 and SM3_RS14815 and SM3_RS05440 and SM3_RS15075 and SM3_RS08085 and SM3_RS05740 and SM3_RS04580 and SM3_RS04565 and SM3_RS07865 and SM3_RS07585 and SM3_RS09100 and SM3_RS13180 and SM3_RS07560 and SM3_RS04510 and SM3_RS04290 and SM3_RS04605 and SM3_RS15085 and SM3_RS04655 and SM3_RS04590 and SM3_RS05960 and SM3_RS13575 and SM3_RS06575 and SM3_RS15080 and SM3_RS12475 and SM3_RS04585 and SM3_RS13580 and (SM3_RS05910 or SM3_RS13055) and SM3_RS07080 and SM3_RS04615 and SM3_RS04300 and SM3_RS07455 and SM3_RS04570

4. RNA transcription
   -> RNA transcription  (cytosol)
   Genes: SM3_RS06995 and SM3_RS06115 and SM3_RS04665 and SM3_RS15865 and SM3_RS15995 and SM3_RS07000 and SM3_RS04780 and unknown gene and SM3_RS13250 and SM3_RS06120 and SM3_RS12635 and SM3_RS04255 and unknown gene

Boundary reactions, cytosol, leaves the system: 2-(Hydroxymethyl)phenol; 4-Hydroxy-benzyl alcohol; 5-deoxyribose; Hydroquinone; Sodium; teichuronic acid (GlcA + GalNac, 45 repeating unit).

Boundary reactions, cytosol, both ways: 4,5-dihydroxy-2,3-pentanedione; Produced biomass; Peptidoglycan polymer (n-1 subunits).

Boundary reactions, extracellular space, both ways: 1,2-Diacyl-sn-glycerol (dioctadecanoyl, n-C18:0); 1,5-Diaminopentane; 2-Oxobutanoate; L-dopa; 4-Aminobutanoate; 4-Amino-5-hydroxymethyl-2-methylpyrimidine; 7-Aminoclonazepam; chenodeoxycholate; Acetate; Acetaldehyde; N-acetyl-D-glucosamine; (R)-Acetoin; Adenosine; Adenosylcobalamin; D-alanine; L-alanine; L-alanyl-L-aspartate; L-alanyl-L-glutamine; L-alanyl-L-glutamate; L-alanylglycine; L-alanyl-L-histidine; L-alanyl-L-leucine; L-alanyl-L-threonine; 7-Amino Nitrozepam; L-arabinose; Arabinotriose; Arbutin; L-arginine; Arsenobetaine; Biotin; calcium(2+); Cadmium; cellobiose; L-cysteinylglycine; Chloramphenicol; Choline; Cholate; Choline sulfate; Chloride; Carbon dioxide; Co2+; L-Carnitine; crotonobetaine; Cu2+; Clonazepam; Gemcitabine; 2,2-Difluorodeoxyuridine; glycochenodeoxycholate; 1,4-Dihydroxy-2-naphthoate; Dopamine; 2-deoxy-D-ribose; Ethanol; Fe2+; Fe3+; Ferrichrome; Folate; Formate; D-Fructose; Fumarate; D-Galactose; galactitol; D-Glucosamine; gamma-butyrobetaine; glycocholate; D-glucose; L-glutamine; L-glutamate; Glycine; Glycyl-L-asparagine; Glycyl-L-aspartate; glycine betaine; Glycerol; Gly-Cys; Glycyl-L-glutamine; Glycyl-L-glutamate; Glycylleucine; Glycyl-L-methionine; Glycylphenylalanine; Glycylproline; Glycyl-L-tyrosine; proton; Water; Hg2+; L-histidine; Hypoxanthine; L-isoleucine; potassium; Kestose (2 fru, 1 glc inulin-type fructo-oligosaccharide); Kestopentaose (4 fru, 1 glc inulin-type fructo-oligosaccharide); Kestotetraose (3 fru, 1 glc inulin-type fructo-oligosaccharide); D-lactate; L-lactate; Lactulose; Lactose; L-leucine; L-lysine; Maltose; Maltohexaose; maltotriose; D-Mannose; mannotriose (beta-1,4); D-Methionine; L-methionine; L-methionyl-L-alanine; L-methionine-R-sulfoxide; L-Methionine Sulfoxide; magnesium; Mn2+; D-Mannitol; Menaquinone 7; Menaquinone 8; Sodium; Nicotinate; Nitrosochloramphenicol; Ammonium; Nitrite; Nitrazepam, Benzalin, Neozepam; O2; Ornithine; Lead; Protoheme; hydrogenphosphate; (R)-Pantothenate; L-proline; Putrescine; Ubiquinone-8; D-ribose; Riboflavin; Salicin; D-glucitol; D-serine; L-serine; Siroheme; sulfate; Spermidine; Stachyose; Succinate; Sucrose; Taurine; taurocholate; taurochenodeoxycholate; Thiamin; L-threonine; Trehalose; L-tryptophan; Tyramine; L-tyrosine; uracil; L-valine; Xanthine.

Boundary reactions, extracellular space, both ways: aldehydo-D-xylose; Zinc.

Subsystem: Exchange/demand reaction